# De Novo Triacylglycerol Biosynthesis TG(8:0/21:0/a-15:0) (PW163742)

Organism: Bos taurus
Category: Metabolic
Propagated by homology from PW038225

## Description
A triglyceride (TG, triacylglycerol, TAG, or triacylglyceride) is an ester derived from glycerol and three fatty acids. Triglycerides are the main constituents of body fat in humans and other animals, as well as vegetable fat. They are also present in the blood to enable the bidirectional transference of adipose fat and blood glucose from the liver, and are a major component of human skin oils. (Wikipedia) De novo biosynthesis of triglycerides is also known as the phosphatidic acid pathway, and it is mainly associated with the liver and adipose tissue. All membrane-localized enzymes are coloured dark green in the image. First, dihydroxyacetone phosphate (or glycerone phosphate) from glycolysis is used by the cytosolic enzyme glycerol-3-phosphate dehydrogenase [NAD(+)] to synthesize sn-glycerol 3-phosphate. Second, the mitochondrial outer membrane enzyme glycerol-3-phosphate acyltransferase esterifies an acyl-group to the sn-1 position of sn-glycerol 3-phosphate to form 1-acyl-sn-glycerol 3-phosphate (lysophosphatidic acid or LPA). The next three steps are localized to the endoplasmic reticulum membrane. The enzyme 1-acyl-sn-glycerol-3-phosphate acyltransferase converts LPA into phosphatidic acid (1,2-diacyl-sn-glycerol 3-phosphate) by esterifying an acyl-group to the sn-2 position of the glycerol backbone. Next, magnesium-dependent phosphatidate phosphatase catalyzes the conversion of phosphatidic acid into diacylglycerol. Last, the enzyme diacylglycerol O-acyltransferase synthesizes triacylglycerol from diacylglycerol and a fatty acyl-CoA.

## Reactions among these elements
1. Dihydroxyacetone phosphate + NADH => Glycerol 3-phosphate + NAD; catalyst: Glycerol-3-phosphate dehydrogenase [NAD(+)], cytoplasmic (GPD1)
2. Octanoyl-CoA + Glycerol 3-phosphate => Coenzyme A + LysoPA(8:0/0:0); catalyst: Glycerol-3-phosphate acyltransferase (GNPAT)
3. LysoPA(8:0/0:0) + Heneicosanoyl-CoA => Coenzyme A + PA(8:0/21:0); catalyst: 1-Acyl-sn-glycerol-3-phosphate acyltransferase
4. PA(8:0/21:0) + Water => DG(8:0/21:0/0:0) + Phosphate; catalyst: Phosphatidate phosphatase
5. DG(8:0/21:0/0:0) + Anteisopentadecanoyl-CoA => TG(8:0/21:0/a-15:0) + Coenzyme A; catalyst: Diacylglycerol O-acyltransferase

## Proteins
Glycerol-3-phosphate dehydrogenase [NAD(+)], cytoplasmic (GPD1, Q5EA88)

## Metabolites
Anteisopentadecanoyl-CoA; Coenzyme A; DG(8:0/21:0/0:0); Dihydroxyacetone phosphate; Glycerol 3-phosphate; Heneicosanoyl-CoA; Hydrogen Ion; LysoPA(8:0/0:0); NAD; NADH; Octanoyl-CoA; PA(8:0/21:0); Phosphate; TG(8:0/21:0/a-15:0); Water